Peptidoglycan biosynthesis in Lactiplantibacillus plantarum
Subsystem of Lactobacillus plantarum strain Nizo2831 (Tjmoutinho/Lactobacillus), a genome-scale metabolic model of Lactiplantibacillus plantarum. It holds 7 reactions and 5 genes.
The model file names no subsystems; reactions are grouped by the subsystem or pathway that their identifiers have in BiGG, VMH, KEGG or MetaCyc, so a group may be only a fragment of its pathway.

1. UDP-N-acetylmuramoyl-L-alanyl-D-glutamate:L-lysine gamma-ligase (ADP-forming), EC 6.3.2.7
   ATP + L-Lysine + UDP-N-acetylmuramoyl-L-alanyl-D-glutamate <=> ADP + Phosphate + H+ + UDP-N-acetylmuramoyl-L-alanyl-D-glutamyl-L-lysine  (cytosol)
   Genes: 1590_._217_._peg_._207

2. Undecaprenyl-diphosphate phosphohydrolase, EC 3.6.1.27
   H2O + Bactoprenyl diphosphate => Phosphate + 2 H+ + Undecaprenylphosphate  (cytosol)
   Genes: 1590_._217_._peg_._1884

3. UDPMurAc(oyl-L-Ala-D-gamma-Glu-L-Lys-D-Ala-D-Ala):undecaprenyl-phosphate phospho-N-acetylmuramoyl-pentapeptide-transferase, EC 2.7.8.13
   Undecaprenylphosphate + UDPMurAc(oyl-L-Ala-D-gamma-Glu-L-Lys-D-Ala-D-Ala) <=> UMP + MurAc(oyl-L-Ala-D-gamma-Glu-L-Lys-D-Ala-D-Ala)-diphospho- undecaprenol  (cytosol)
   Genes: 1590_._217_._peg_._743

4. UDP-N-acetylmuramoyl-L-alanyl-gamma-D-glutamyl-meso-2,6-diaminopimeloyl-D-alanyl-D-alanine:undecaprenyl-phosphate phospho-N-acetylmuramoyl-pentapeptide-transferase, EC 2.7.8.13
   Undecaprenylphosphate + UDP-N-acetylmuramoyl-L-alanyl-D-glutamyl-6-carboxy-L-lysyl-D-alanyl- D-alanine <=> UMP + Undecaprenyl-diphospho-N-acetylmuramoyl-L-alanyl-D-glutamyl-meso-2-6-diaminopimeloyl-D-alanyl-D-alanine  (cytosol)
   Genes: 1590_._217_._peg_._743

5. UDP-N-acetyl-D-glucosamine:undecaprenyl-diphospho-N-acetylmuramoyl-L-alanyl-gamma-D-glutamyl-meso-2,6-diaminopimeloyl-D-alanyl-D-alanine 4-beta-N-acetylglucosaminlytransferase, EC 2.4.1.227
   UDP-N-acetylglucosamine + Undecaprenyl-diphospho-N-acetylmuramoyl-L-alanyl-D-glutamyl-meso-2-6-diaminopimeloyl-D-alanyl-D-alanine <=> UDP + Undecaprenyl-diphospho-N-acetylmuramoyl--N-acetylglucosamine-L-ala-D-glu-meso-2-6-diaminopimeloyl-D-ala-D-ala  (cytosol)
   Genes: 1590_._217_._peg_._741

6. UDP-N-acetyl-D-glucosamine:N-acetyl-alpha-D-muramyl(oyl-L-Ala-gamma-D-Glu-L-Lys-D-Ala-D-Ala)-diphosphoundecaprenol 4-beta-N-acetylglucosaminlytransferase, EC 2.4.1.227
   UDP-N-acetylglucosamine + MurAc(oyl-L-Ala-D-gamma-Glu-L-Lys-D-Ala-D-Ala)-diphospho- undecaprenol <=> UDP + Undecaprenyl-diphospho-N-acetylmuramoyl-(N-acetylglucosamine)-L-alanyl-gamma-D-glutamyl-L-lysyl-D-alanyl-D-alanine  (cytosol)
   Genes: 1590_._217_._peg_._741

7. Undecaprenyl-diphospho-N-acetylmuramoyl-(N-acetylglucosamine)-L-alanyl-gamma-D-glutamyl-L-lysyl-D-alanyl-D-alanine:ammonia ligase (ADP-forming), EC 6.3.5.-
   ATP + NH3 + Undecaprenyl-diphospho-N-acetylmuramoyl-(N-acetylglucosamine)-L-alanyl-gamma-D-glutamyl-L-lysyl-D-alanyl-D-alanine => ADP + Phosphate + H+ + Undecaprenyl-diphospho-N-acetylmuramoyl-(N-acetylglucosamine)-L-alanyl-D-isoglutaminyl-L-lysyl-D-alanyl-D-alanine  (cytosol)
   Genes: 1590_._217_._peg_._217

Genes: 1590_._217_._peg_._741, 1590_._217_._peg_._743, 1590_._217_._peg_._207, 1590_._217_._peg_._217, 1590_._217_._peg_._1884